A KEGG organism pathway
Organism: Listeria monocytogenes serotype 4b LL195 (Prokaryotes > Bacteria > Bacilli > Listeria)
The steps and any description are KEGG's general ones. This genome's genes are matched to them by orthology.

[Genes]
- cysE (BN389_02530): Serine acetyltransferase [K00640; EC 2.3.1.30]
- tagO (BN389_09890): Probable undecaprenyl-phosphate N-acetylglucosaminyl 1-phosphate transferase [K02851; EC 2.7.8.33, 2.7.8.35]
- tagO_2 (BN389_24820): Probable undecaprenyl-phosphate N-acetylglucosaminyl 1-phosphate transferase [K02851; EC 2.7.8.33, 2.7.8.35]

This pathway is Exopolysaccharide biosynthesis - Listeria monocytogenes serotype 4b LL195.
KEGG pathway lmog00543
Class: Metabolism > Glycan biosynthesis and metabolism
